Exchange/demand reaction in an organism or community that the file does not name
Subsystem of Yakk_modified_4 (Clem-Jos/pairwise_tool_comp), a genome-scale metabolic model of an organism or community that the file does not name. It holds 49 reactions.
The model file names no subsystems; reactions are grouped by the subsystem or pathway that their identifiers have in BiGG, VMH, KEGG or MetaCyc, so a group may be only a fragment of its pathway.

Boundary reactions, extracellular, both ways: HYDROGEN PEROXIDE e; OXYGEN MOLECULE e; D ALANINE e; WATER_e; MN 2 e; GLN_e; GLT_e; 4 AMINO BUTYRATE e; ACET_e; GALACTOSE_e; L FUCOSE e; GLY_e; FE 3 e; FE 2 e; CO 2 e; Pi_e; MET_e; MG 2 e; CL e; NI 2 e; GLC_e; ZN 2 e; PRO_e; NA e; SULFATE_e; CU 2 e; K e; N ACETYL D GLUCOSAMINE e; CD 2 e; CA 2 e; CO 2 e; PROPIONATE_e; HYDROGEN MOLECULE e; PROPANE 1 2 DIOL e; NIACINE_e; AMMONIA_e; THR_e; FORMALDEHYDE_e; ETOH_e; MELIBIOSE_e; TREHALOSE_e; LACTOSE_e; ALPHA MALTOSE e; N ACETYL O ACETYLNEURAMINATE e.
Boundary reactions, extracellular, leaves the system: D LACTATE e.
Boundary reactions, extracellular, closed by default: FRUCTOSE_e; N ACETYL D GALACTOSAMINE e; D GALACTOSAMINE e; GLUCOSAMINE_e.